Cholesterol metabolism in Salmonella enterica subsp enterica serovar Newport str CVM 35185
Subsystem of AGORA2 Salmonella enterica subsp enterica serovar Newport str CVM 35185, a genome-scale metabolic model of Salmonella enterica subsp enterica serovar Newport str CVM 35185, version 2.01. It holds 5 reactions and 6 genes.

1. Dimethylallyltranstransferase (DMATT), EC 2.5.1.1
   Dimethylallyl diphosphate + Isopentenyl diphosphate -> Geranyl diphosphate + Diphosphate  (cytosol)
   Genes: (WP_001047354.1 or SEEN185_RS23975) and unknown gene and (WP_000348074.1 or SEEN185_RS40435) and unknown gene

2. Geranyltranstransferase (GRTT), EC 2.5.1.10
   Geranyl diphosphate + Isopentenyl diphosphate -> Farnesyl diphosphate + Diphosphate  (cytosol)
   Genes: ((WP_000348074.1 or SEEN185_RS40435) and unknown genes and (SEEN185_RS23975 or WP_001047354.1)) or (SEEN185_RS40435 or WP_000348074.1)

3. Farnesyltranstransferase (FRTT), EC 2.5.1.29
   Farnesyl diphosphate + Isopentenyl diphosphate -> 2-trans,6-trans,10-trans-geranylgeranyl diphosphate(3-) + Diphosphate  (cytosol)
   Genes: SEEN185_RS23975 or WP_001047354.1

4. Farnesyltranstransferase (Trans, Trans, Cis-Geranylgeranyl Diphosphate-Generating) (FT), EC 2.5.1.-
   Farnesyl diphosphate + Isopentenyl diphosphate -> Diphosphate + trans,trans,cis-Geranylgeranyl diphosphate  (cytosol)
   Genes: SEEN185_RS37920

5. Squalene epoxidase (nad[c]) (SQLE)
   H+ + NADH + O2 + squalene -> (S)-2,3-epoxysqualene + H2O + NAD+  (cytosol)
   Genes: WP_000826825.1

Genes: WP_001047354.1, SEEN185_RS23975, WP_000348074.1, SEEN185_RS40435, SEEN185_RS37920, WP_000826825.1